One subsystem of iNL895_all (Fxe/biomodels), a genome-scale metabolic model of Yarrowia lipolytica CLIB122: 510 reactions and 285 genes (part 3 of 3).
The model file names no subsystems; reactions are grouped by the subsystem or pathway that their identifiers have in BiGG, VMH, KEGG or MetaCyc, so a group may be only a fragment of its pathway.

reaction | equation | compartment | EC | gene rule | PMID
1-phosphatidyl-1D-myo-inositol 4-phosphate transport | 1-phosphatidyl-1D-myo-inositol 4-phosphate [cytoplasm] <=> 1-phosphatidyl-1D-myo-inositol 4-phosphate [nucleus] | several | - | - | -
1-phosphatidyl-1D-myo-inositol transport | 1-phosphatidyl-1D-myo-inositol [mitochondrion] <=> 1-phosphatidyl-1D-myo-inositol [cytoplasm] | several | - | - | -
1-phosphatidyl-1D-myo-inositol transport | 1-phosphatidyl-1D-myo-inositol [cytoplasm] <=> 1-phosphatidyl-1D-myo-inositol [nucleus] | several | - | - | -
CO2 transport | carbon dioxide [cytoplasm] <=> carbon dioxide [Golgi] | several | - | - | -
CO2 transport | carbon dioxide [cytoplasm] <=> carbon dioxide [endoplasmic reticulum] | several | - | - | -
citrate transport | citrate(3-) [extracellular] + H+ [extracellular] <=> citrate(3-) [cytoplasm] + H+ [cytoplasm] | several | - | - | -
citrate transport | citrate(3-) [cytoplasm] + phosphoenolpyruvate [mitochondrion] <=> citrate(3-) [mitochondrion] + phosphoenolpyruvate [cytoplasm] | several | - | YALI0F26323g | -
citrate transport | (S)-malate [mitochondrion] + citrate(3-) [cytoplasm] <=> (S)-malate [cytoplasm] + citrate(3-) [mitochondrion] | several | - | YALI0F26323g | -
malate/oxaloacetate shuttle | (S)-malate [peroxisome] + oxaloacetate(2-) [cytoplasm] <=> (S)-malate [cytoplasm] + oxaloacetate(2-) [peroxisome] | several | - | - | -
alpha-ketoglutarate/malate transporter | (S)-malate [extracellular] + 2-oxoglutarate [cytoplasm] <=> (S)-malate [cytoplasm] + 2-oxoglutarate [extracellular] | several | - | - | -
citrate/malate antiport | (S)-malate [cytoplasm] + citrate(3-) [peroxisome] <=> (S)-malate [peroxisome] + citrate(3-) [cytoplasm] | several | - | - | -
citrate/isocitrate antiport | citrate(3-) [cytoplasm] + isocitrate(3-) [peroxisome] <=> citrate(3-) [peroxisome] + isocitrate(3-) [cytoplasm] | several | - | - | -
citrate transport | citrate(3-) [cytoplasm] + isocitrate(3-) [mitochondrion] <=> citrate(3-) [mitochondrion] + isocitrate(3-) [cytoplasm] | several | - | YALI0F26323g | -
AKG transporter, mitochonrial | 2-oxoglutarate [cytoplasm] + citrate(3-) [mitochondrion] <=> 2-oxoglutarate [mitochondrion] + citrate(3-) [cytoplasm] | several | - | YALI0B10736g | -
2-oxoadipate and 2-oxoglutarate transport | 2-oxoadipic acid [cytoplasm] + 2-oxoglutarate [mitochondrion] <=> 2-oxoadipic acid [mitochondrion] + 2-oxoglutarate [cytoplasm] | several | - | YALI0D02629g | -
2-oxoadipate transport | 2-oxoadipic acid [mitochondrion] => 2-oxoadipic acid [cytoplasm] | several | - | - | -
2-oxoglutarate transport | 2-oxoglutarate [cytoplasm] + H+ [cytoplasm] <=> 2-oxoglutarate [nucleus] + H+ [nucleus] | several | - | - | -
2-oxoglutarate transport | 2-oxoglutarate [extracellular] + H+ [extracellular] <=> 2-oxoglutarate [cytoplasm] + H+ [cytoplasm] | several | - | - | -
AKG transporter, peroxisome | 2-oxoglutarate [cytoplasm] <=> 2-oxoglutarate [peroxisome] | several | - | - | -
malate transport | (S)-malate [cytoplasm] + phosphate [mitochondrion] <=> (S)-malate [mitochondrion] + phosphate [cytoplasm] | several | - | YALI0B03344g | -
L-malate transport | (S)-malate [extracellular] + H+ [extracellular] <=> (S)-malate [cytoplasm] + H+ [cytoplasm] | several | - | - | -
choline transport | choline [extracellular] + H+ [extracellular] => choline [cytoplasm] + H+ [cytoplasm] | several | - | YALI0A18183g | -
CMP transport | CMP [cytoplasm] <=> CMP [mitochondrion] | several | - | YALI0F05500g | -
phenylalanine transport | H+ [mitochondrion] + L-phenylalanine [mitochondrion] <=> H+ [cytoplasm] + L-phenylalanine [cytoplasm] | several | - | - | -
L-phenylalanine transport | H+ [extracellular] + L-phenylalanine [extracellular] <=> H+ [cytoplasm] + L-phenylalanine [cytoplasm] | several | - | YALI0B16522g or YALI0C00451g or YALI0E10219g or YALI0C07678g or YALI0B09537g or YALI0D09295g or YALI0F01254g or YALI0C17237g or YALI0F19866g or YALI0E20713g or YALI0C09889g or YALI0B19338g or YALI0B20064g or YALI0B19492g or YALI0B19800g or YALI0D15422g | -
phenylacetaldehyde transport | phenylacetaldehyde [cytoplasm] <=> phenylacetaldehyde [mitochondrion] | several | - | - | -
phenylacetaldehyde transport | phenylacetaldehyde [cytoplasm] <=> phenylacetaldehyde [extracellular] | several | - | - | -
phenethyl acetate transport | phenethyl acetate [cytoplasm] => phenethyl acetate [extracellular] | several | - | - | -
pentaprenyl diphosphate transport | pentaprenyl diphosphate [cytoplasm] <=> pentaprenyl diphosphate [mitochondrion] | several | - | - | -
PAP uniport | adenosine 3',5'-bismonophosphate [extracellular] <=> adenosine 3',5'-bismonophosphate [cytoplasm] | several | - | - | -
adenosine 3',5'-bisphosphate transport | adenosine 3',5'-bismonophosphate [cytoplasm] <=> adenosine 3',5'-bismonophosphate [mitochondrion] | several | - | - | -
pantothenate transport | (R)-pantothenate [extracellular] + H+ [extracellular] <=> (R)-pantothenate [cytoplasm] + H+ [cytoplasm] | several | - | YALI0F06842g | -
pantothenate transport | (R)-pantoate [cytoplasm] <=> (R)-pantoate [mitochondrion] | several | - | - | -
phosphate transport | H+ [cytoplasm] + phosphate [cytoplasm] <=> H+ [peroxisome] + phosphate [peroxisome] | several | - | - | -
phosphate transport | H+ [cytoplasm] + phosphate [cytoplasm] <=> H+ [nucleus] + phosphate [nucleus] | several | - | - | -
uridine transport | H+ [extracellular] + uridine [extracellular] => H+ [cytoplasm] + uridine [cytoplasm] | several | - | YALI0D05621g | -
urea transport | 2 H+ [extracellular] + urea [extracellular] <=> 2 H+ [cytoplasm] + urea [cytoplasm] | several | - | YALI0C15807g or YALI0B04202g | -
uracil transport | H+ [extracellular] + uracil [extracellular] => H+ [cytoplasm] + uracil [cytoplasm] | several | - | YALI0D05621g | -
UDPgalactose transport | UDP-D-galactose [cytoplasm] => UDP-D-galactose [Golgi] | several | - | YALI0E22957g | -
tryptophol transport | tryptophol [cytoplasm] <=> tryptophol [mitochondrion] | several | - | - | -
tryptophol transport | tryptophol [cytoplasm] <=> tryptophol [extracellular] | several | - | - | -
DNF3 flippase | phosphatidylethanolamine [cytoplasm] <=> phosphatidylethanolamine [Golgi] | several | - | YALI0E04169g | -
dUMP transport | dUMP [cytoplasm] <=> dUMP [nucleus] | several | - | - | -
dTTP uniport | dTTP [extracellular] <=> dTTP [cytoplasm] | several | - | - | -
dolichol phosphate transport | dolichyl phosphate [cytoplasm] + H+ [cytoplasm] <=> dolichyl phosphate [endoplasmic reticulum] + H+ [endoplasmic reticulum] | several | - | - | -
ergosta-5,6,22,24,(28)-tetraen-3beta-ol transport | ergosta-5,7,22,24(28)-tetraen-3beta-ol [cytoplasm] <=> ergosta-5,7,22,24(28)-tetraen-3beta-ol [endoplasmic reticulum] | several | - | - | -
episterol transport | episterol [extracellular] <=> episterol [cytoplasm] | several | - | YALI0E14729g or YALI0F17996g or YALI0D25828g or YALI0B02544g or YALI0C20265g or YALI0B12980g | -
OSH5 endoplasmic reticulum to cytoplasm | oxysterol [endoplasmic reticulum] + HES1 [cytoplasm] <=> HES1:oxysterol [cytoplasm] | several | - | YALI0C11693g | -
ATP synthase | ADP [mitochondrion] + 3 H+ [cytoplasm] + phosphate [mitochondrion] => ATP [mitochondrion] + 2 H+ [mitochondrion] + H2O [mitochondrion] | several | - | NP_075432 and NP_075433 and NP_075437 and YALI0F03179g and YALI0F02893g and YALI0D22022g and YALI0D12584g and YALI0D11814g and YALI0B06831g and YALI0F04774g and YALI0B03982g and YALI0D17490g and YALI0F20306g and (YALI0E32164g or YALI0B21527g) | -
ATPase, cytosolic | ATP [cytoplasm] + H2O [cytoplasm] => ADP [cytoplasm] + H+ [extracellular] + phosphate [cytoplasm] | several | - | YALI0B22066g | -
(R,R)-butanediol transport | (R,R)-2,3-butanediol [cytoplasm] <=> (R,R)-2,3-butanediol [extracellular] | several | - | - | -
NADP transport | NADP(+) [cytoplasm] <=> NADP(+) [extracellular] | several | - | - | -
NADP(+) transport | NADP(+) [cytoplasm] <=> NADP(+) [endoplasmic reticulum] | several | - | - | -
NAD transport | NAD [cytoplasm] <=> NAD [endoplasmic reticulum] | several | - | - | -
NADH transport | NADH [cytoplasm] <=> NADH [endoplasmic reticulum] | several | - | - | -
nicotinamide diffusion | nicotinamide [cytoplasm] <=> nicotinamide [nucleus] | several | - | - | -
nicotinate transport | nicotinate [extracellular] <=> nicotinate [cytoplasm] | several | - | YALI0F21109g or YALI0E27247g or YALI0F19536g or YALI0C08569g or YALI0D10043g or YALI0F28193g or YALI0E20273g or YALI0D12100g or YALI0C02783g or YALI0E20471g or YALI0F05984g or YALI0F28369g | -
NADPH transport | NADPH [cytoplasm] <=> NADPH [endoplasmic reticulum] | several | - | - | -
NH3 transport | ammonium [cytoplasm] <=> ammonium [mitochondrion] | several | - | - | -
CO2 transport | carbon dioxide [cytoplasm] <=> carbon dioxide [peroxisome] | several | - | - | -
ornithine transport | H+ [cytoplasm] + ornithine [mitochondrion] <=> H+ [mitochondrion] + ornithine [cytoplasm] | several | - | YALI0D06798g | -
orntithine transport | H+ [extracellular] + ornithine [extracellular] <=> H+ [cytoplasm] + ornithine [cytoplasm] | several | - | YALI0B16522g or YALI0C00451g or YALI0E10219g or YALI0C07678g or YALI0B09537g or YALI0D09295g or YALI0F01254g or YALI0C17237g or YALI0F19866g or YALI0E20713g or YALI0C09889g or YALI0B19338g or YALI0B20064g or YALI0B19492g or YALI0B19800g or YALI0D15422g | -
oxaloacetate transport | oxaloacetate(2-) [cytoplasm] <=> oxaloacetate(2-) [extracellular] | several | - | - | -
oxaloacetate transport | H+ [cytoplasm] + oxaloacetate(2-) [cytoplasm] <=> H+ [mitochondrion] + oxaloacetate(2-) [mitochondrion] | several | - | YALI0E04048g | -
coenzyme A transport | coenzyme A [cytoplasm] <=> coenzyme A [nucleus] | several | - | - | -
oxidized thioredoxin transport | YLR043C disulphide [cytoplasm] <=> YLR043C disulphide [peroxisome] | several | - | - | -
palmitoyl-CoA transport | palmitoyl-CoA [cytoplasm] <=> palmitoyl-CoA [endoplasmic reticulum] | several | - | - | -
ATP diffusion | ATP [cytoplasm] <=> ATP [nucleus] | several | - | - | -
chitin deacetylase | chitin [cytoplasm] + H2O [cytoplasm] => acetate [cytoplasm] + chitosan [cell envelope] + H+ [cytoplasm] | several | - | YALI0F30833g | -
2-methylbutanal transport | 2-methylbutanal [cytoplasm] <=> 2-methylbutanal [extracellular] | several | - | - | -
2-methyl-1-butanol transport | 2-methylbutanol [cytoplasm] <=> 2-methylbutanol [mitochondrion] | several | - | - | -
2-dehydro-3-deoxy-D-arabino-heptonate7-phohsphate transport | 7-phospho-2-dehydro-3-deoxy-D-arabino-heptonic acid [cytoplasm] <=> 7-phospho-2-dehydro-3-deoxy-D-arabino-heptonic acid [mitochondrion] | several | - | - | -
NMN transport | H+ [extracellular] + NMN [extracellular] => H+ [cytoplasm] + NMN [cytoplasm] | several | - | - | -
NMN transport | H+ [cytoplasm] + NMN [cytoplasm] <=> H+ [mitochondrion] + NMN [mitochondrion] | several | - | - | -
NMN transport | H+ [cytoplasm] + NMN [cytoplasm] <=> H+ [nucleus] + NMN [nucleus] | several | - | - | -
NMN transport | H+ [cytoplasm] + NMN [cytoplasm] <=> H+ [peroxisome] + NMN [peroxisome] | several | - | - | -
O2 transport | oxygen [cytoplasm] <=> oxygen [endoplasmic reticulum] | several | - | - | -
O2 transport | oxygen [extracellular] <=> oxygen [cytoplasm] | several | - | - | -
O2 transport | oxygen [cytoplasm] <=> oxygen [mitochondrion] | several | - | - | -
O2 transport | oxygen [cytoplasm] <=> oxygen [peroxisome] | several | - | - | -
octadecenoate (n-C18:1) transport | oleate [extracellular] => oleate [cytoplasm] | several | - | - | -
octadecanoate (n-C18:0) transport | stearate [extracellular] => stearate [cytoplasm] | several | - | - | -
octadecanoate (n-C18:0) transport | stearate [cytoplasm] <=> stearate [peroxisome] | several | - | YALI0A06655g | -
butyrate transport | butyrate [extracellular] <=> butyrate [cytoplasm] | several | - | - | -
butyrate perox. transport | butyrate [cytoplasm] <=> butyrate [peroxisome] | several | - | YALI0C04092g | -
NAD transport | dAMP [cytoplasm] + NAD [cytoplasm] <=> dAMP [mitochondrion] + NAD [mitochondrion] | several | - | YALI0E16478g | -
L-sorbitol transport | L-glucitol [extracellular] <=> L-glucitol [cytoplasm] | several | - | - | -
L-sorbose transport | L-sorbose [extracellular] <=> L-sorbose [cytoplasm] | several | - | - | -
L-threonine transport | H+ [extracellular] + L-threonine [extracellular] <=> H+ [cytoplasm] + L-threonine [cytoplasm] | several | - | YALI0B16522g or YALI0C00451g or YALI0E10219g or YALI0C07678g or YALI0B09537g or YALI0D09295g or YALI0F01254g or YALI0C17237g or YALI0F19866g or YALI0E20713g or YALI0C09889g or YALI0B19338g or YALI0B20064g or YALI0B19492g or YALI0B19800g or YALI0D15422g | -
threonine transport | H+ [cytoplasm] + L-threonine [cytoplasm] <=> H+ [mitochondrion] + L-threonine [mitochondrion] | several | - | - | -
L-tryptophan transport | H+ [extracellular] + L-tryptophan [extracellular] <=> H+ [cytoplasm] + L-tryptophan [cytoplasm] | several | - | YALI0B16522g or YALI0C00451g or YALI0E10219g or YALI0C07678g or YALI0B09537g or YALI0D09295g or YALI0F01254g or YALI0C17237g or YALI0F19866g or YALI0E20713g or YALI0C09889g or YALI0B19338g or YALI0B20064g or YALI0B19492g or YALI0B19800g or YALI0D15422g | -
tryptophan transport | H+ [cytoplasm] + L-tryptophan [cytoplasm] <=> H+ [mitochondrion] + L-tryptophan [mitochondrion] | several | - | - | -
L-proline transport | H+ [extracellular] + L-proline [extracellular] <=> H+ [cytoplasm] + L-proline [cytoplasm] | several | - | YALI0C00451g or YALI0E10219g or YALI0B16522g or YALI0C07678g or YALI0B09537g or YALI0D09295g or YALI0F01254g or YALI0C17237g or YALI0F19866g or YALI0E20713g or YALI0C09889g or YALI0B19338g or YALI0B20064g or YALI0B19492g or YALI0B19800g or YALI0D15422g | -
L-proline transport | L-proline [cytoplasm] <=> L-proline [mitochondrion] | several | - | - | -
L-serine transport | H+ [extracellular] + L-serine [extracellular] <=> H+ [cytoplasm] + L-serine [cytoplasm] | several | - | YALI0C00451g or YALI0E10219g or YALI0B16522g or YALI0C07678g or YALI0B09537g or YALI0D09295g or YALI0F01254g or YALI0C17237g or YALI0F19866g or YALI0E20713g or YALI0C09889g or YALI0B19338g or YALI0B20064g or YALI0B19492g or YALI0B19800g or YALI0D15422g | -
serine transport | H+ [cytoplasm] + L-serine [cytoplasm] <=> H+ [mitochondrion] + L-serine [mitochondrion] | several | - | - | -
L-serine transport | L-serine [cytoplasm] <=> L-serine [endoplasmic reticulum] | several | - | - | -
mannan transport | mannan [cytoplasm] <=> mannan [endoplasmic reticulum] | several | - | - | -
melibiose transport | H+ [extracellular] + melibiose [extracellular] => H+ [cytoplasm] + melibiose [cytoplasm] | several | - | - | -
AMP transport | AMP [cytoplasm] <=> AMP [peroxisome] | several | - | - | -
AMP transport | AMP [nucleus] <=> AMP [cytoplasm] | several | - | - | -
ammonia transport | ammonium [cytoplasm] <=> ammonium [nucleus] | several | - | - | -
allantoin uniport | allantoin [extracellular] => allantoin [cytoplasm] | several | - | YALI0D05621g | -
maltose transport | H+ [extracellular] + maltose [extracellular] => H+ [cytoplasm] + maltose [cytoplasm] | several | - | YALI0B00396g or YALI0A14212g | -
allantoate uniport | allantoate [extracellular] => allantoate [cytoplasm] | several | - | YALI0C13574g or YALI0D13970g or YALI0D05819g or YALI0F16423g or YALI0C16907g | -
ADP/ATP transporter | ADP [peroxisome] + ATP [cytoplasm] + H+ [peroxisome] => ADP [cytoplasm] + ATP [peroxisome] + H+ [cytoplasm] | several | - | YALI0E03058g | -
lanosterol transport | lanosterol [extracellular] <=> lanosterol [cytoplasm] | several | - | YALI0E14729g or YALI0F17996g or YALI0D25828g or YALI0B02544g or YALI0C20265g or YALI0B12980g | -
L-isoleucine transport | L-isoleucine [mitochondrion] => L-isoleucine [cytoplasm] | several | - | - | -
L-isoleucine transport | L-isoleucine [vacuole] <=> L-isoleucine [cytoplasm] | several | - | YALI0C03608g | -
L-isoleucine transport | H+ [vacuole] + L-isoleucine [cytoplasm] => H+ [cytoplasm] + L-isoleucine [vacuole] | several | - | YALI0F30063g | -
L-isoleucine transport | H+ [extracellular] + L-isoleucine [extracellular] <=> H+ [cytoplasm] + L-isoleucine [cytoplasm] | several | - | YALI0B16522g or YALI0C00451g or YALI0E10219g or YALI0C07678g or YALI0B09537g or YALI0D09295g or YALI0F01254g or YALI0C17237g or YALI0F19866g or YALI0E20713g or YALI0C09889g or YALI0B19338g or YALI0B20064g or YALI0B19492g or YALI0B19800g or YALI0D15422g | -
L-glutamine transport | H+ [extracellular] + L-glutamine [extracellular] <=> H+ [cytoplasm] + L-glutamine [cytoplasm] | several | - | YALI0C00451g or YALI0E10219g or YALI0B16522g or YALI0C07678g or YALI0B09537g or YALI0D09295g or YALI0F01254g or YALI0C17237g or YALI0F19866g or YALI0E20713g or YALI0C09889g or YALI0B19338g or YALI0B20064g or YALI0B19492g or YALI0B19800g or YALI0D15422g | -
L-glutamine transport | H+ [vacuole] + L-glutamine [cytoplasm] => H+ [cytoplasm] + L-glutamine [vacuole] | several | - | YALI0F30063g | -
L-glutamine transport | H+ [cytoplasm] + L-glutamine [cytoplasm] <=> H+ [nucleus] + L-glutamine [nucleus] | several | - | - | -
hexadecane transport | hexadecane [extracellular] <=> hexadecane [cytoplasm] | several | - | - | -
1-acylglycerophosphocholine transport | 1-acylglycerophosphocholine [mitochondrion] <=> 1-acylglycerophosphocholine [cytoplasm] | several | - | - | -
decane transport | decane [extracellular] <=> decane [cytoplasm] | several | - | - | -
PI4,5P2:YNL047C binding to TORC2 at plasma membrane | 1D-myo-inositol 4,5-bisphosphate:SLM2 [cytoplasm] + AVO1:AVO2:BIT61:LST8:TOR2:TSC11 [cell envelope] <=> 1D-myo-inositol 4,5-bisphosphate:AVO1:AVO2:BIT61:LST8:SLM2:TOR2:TSC11 [cell envelope] | several | - | - | -
L-leucine transport | H+ [extracellular] + L-leucine [extracellular] <=> H+ [cytoplasm] + L-leucine [cytoplasm] | several | - | YALI0B16522g or YALI0C00451g or YALI0E10219g or YALI0C07678g or YALI0B09537g or YALI0D09295g or YALI0F01254g or YALI0C17237g or YALI0F19866g or YALI0E20713g or YALI0C09889g or YALI0B19338g or YALI0B20064g or YALI0B19492g or YALI0B19800g or YALI0D15422g | -
L-leucine transport | H+ [vacuole] + L-leucine [cytoplasm] => H+ [cytoplasm] + L-leucine [vacuole] | several | - | YALI0F30063g | -
L-leucine transport | L-leucine [vacuole] <=> L-leucine [cytoplasm] | several | - | YALI0C03608g | -
NAD transport | NAD [cytoplasm] <=> NAD [mitochondrion] | several | - | YALI0E16478g | -
L-lactate transport | (S)-lactate [extracellular] + H+ [extracellular] <=> (S)-lactate [cytoplasm] + H+ [cytoplasm] | several | - | YALI0C21406g or YALI0B19470g or YALI0C15488g or YALI0D24607g or YALI0E32901g or YALI0D20108g | -
L-lactate transport | (S)-lactate [cytoplasm] <=> (S)-lactate [mitochondrion] | several | - | YALI0C21406g or YALI0B19470g or YALI0C15488g or YALI0D24607g or YALI0E32901g or YALI0D20108g | -
L-lysine transport | H+ [extracellular] + L-lysine [extracellular] <=> H+ [cytoplasm] + L-lysine [cytoplasm] | several | - | YALI0B16522g or YALI0C00451g or YALI0E10219g or YALI0C07678g or YALI0B09537g or YALI0D09295g or YALI0F01254g or YALI0C17237g or YALI0F19866g or YALI0E20713g or YALI0C09889g or YALI0B19338g or YALI0B20064g or YALI0B19492g or YALI0B19800g or YALI0D15422g | -
lysine transport | H+ [cytoplasm] + L-lysine [cytoplasm] <=> H+ [mitochondrion] + L-lysine [mitochondrion] | several | - | - | -
L-lysine transport | H+ [vacuole] + L-lysine [cytoplasm] => H+ [cytoplasm] + L-lysine [vacuole] | several | - | YALI0F28017g or YALI0D22913g or YALI0E18095g | -
acetic ester transport | ethyl acetate [cytoplasm] => ethyl acetate [extracellular] | several | - | - | -
NAD transport | NAD [nucleus] <=> NAD [cytoplasm] | several | - | - | -
NAD transport | deamido-NAD(+) [cytoplasm] + NAD [cytoplasm] <=> deamido-NAD(+) [mitochondrion] + NAD [mitochondrion] | several | - | YALI0E16478g | -
ADP/ATP transporter | ADP [cytoplasm] + ATP [mitochondrion] + H+ [cytoplasm] => ADP [mitochondrion] + ATP [cytoplasm] + H+ [mitochondrion] | several | - | YALI0D08228g or YALI0A10659g | -
ADP transport | ADP [cytoplasm] <=> ADP [endoplasmic reticulum] | several | - | - | -
N,N'-diformyldityrosine transport | N,N'-diformyldityrosine [cytoplasm] => N,N'-diformyldityrosine [extracellular] | several | - | YALI0C04477g or YALI0A07447g or YALI0F03751g or YALI0F07062g or YALI0E10483g or YALI0B17776g or YALI0D20834g or YALI0D17974g or YALI0F13981g or YALI0F29711g or YALI0A11605g or YALI0E27159g or YALI0C07722g or YALI0D24651g or YALI0A00528g or YALI0C10670g or YALI0F03795g or YALI0B08448g or YALI0D22000g or YALI0C00847g or YALI0B21142g or YALI0A17534g or YALI0D20064g or YALI0C17105g or YALI0E21241g or YALI0A18920g or YALI0A15576g or YALI0F13739g or YALI0F25597g or YALI0F08063g or YALI0F02959g or YALI0C04499g | -
ADP transport | ADP [cytoplasm] <=> ADP [nucleus] | several | - | - | -
adenosine transport | adenosine [extracellular] + H+ [extracellular] => adenosine [cytoplasm] + H+ [cytoplasm] | several | - | YALI0C23342g | -
acetyl-CoA transport | acetyl-CoA [cytoplasm] <=> acetyl-CoA [nucleus] | several | - | - | -
NAD transport | dGMP [cytoplasm] + NAD [cytoplasm] <=> dGMP [mitochondrion] + NAD [mitochondrion] | several | - | YALI0E16478g | -
adenine transport | adenine [extracellular] + H+ [extracellular] => adenine [cytoplasm] + H+ [cytoplasm] | several | - | YALI0D07392g or YALI0F30569g | -
adenine transport | adenine [cytoplasm] <=> adenine [mitochondrion] | several | - | - | -
acetylcarnitine transport | O-acetylcarnitine [peroxisome] => O-acetylcarnitine [cytoplasm] | several | - | - | -
deoxyhypusine synthase, cytosolic/mitochondrial | spermidine [cytoplasm] + ubiquinone-6 [mitochondrion] + H2O [cytoplasm] => 4-aminobutanal [cytoplasm] + trimethylenediamine [cytoplasm] + ubiquinol-6 [mitochondrion] | several | - | YALI0B00726g | -
4-aminobutanal transport | 4-aminobutanal [cytoplasm] <=> 4-aminobutanal [mitochondrion] | several | - | - | -
glycerol transport via channel | glycerol [cytoplasm] <=> glycerol [extracellular] | several | - | YALI0F00462g | -
glycerol transport | glycerol [extracellular] + H+ [extracellular] <=> glycerol [cytoplasm] + H+ [cytoplasm] | several | - | YALI0A08998g or YALI0D01111g or YALI0C04730g or YALI0F25553g or YALI0B17138g or YALI0C16522g | -
spermidine excretion | spermidine [cytoplasm] => spermidine [extracellular] | several | - | YALI0F01078g or YALI0A19558g or YALI0E07205g or YALI0D17688g or YALI0A03135g or YALI0D00495g or YALI0E18139g or YALI0A07579g | -
spermidine transport | H+ [cytoplasm] + spermidine [extracellular] <=> H+ [extracellular] + spermidine [cytoplasm] | several | - | YALI0A07447g or YALI0F03751g or YALI0C15807g or YALI0B04202g or YALI0E10219g or YALI0C00451g or YALI0C07678g or YALI0B09537g or YALI0D09295g or YALI0F01254g or YALI0E20713g or YALI0B19338g or YALI0B20064g or YALI0D15422g or YALI0B16522g or YALI0B19492g or YALI0F19866g or YALI0C09889g or YALI0B19800g or YALI0C17237g or YALI0C04477g or YALI0F07062g or YALI0E10483g or YALI0B17776g or YALI0D20834g or YALI0D17974g or YALI0F13981g or YALI0F29711g or YALI0A11605g or YALI0E27159g or YALI0C07722g or YALI0D24651g or YALI0A00528g or YALI0C10670g or YALI0F03795g or YALI0B08448g or YALI0D22000g or YALI0C00847g or YALI0B21142g or YALI0A17534g or YALI0D20064g or YALI0C17105g or YALI0E21241g or YALI0A18920g or YALI0A15576g or YALI0F13739g or YALI0F25597g or YALI0F08063g or YALI0F02959g or YALI0C04499g | -
spermidine transport | H+ [vacuole] + spermidine [cytoplasm] <=> H+ [cytoplasm] + spermidine [vacuole] | several | - | YALI0A07447g or YALI0F03751g or YALI0C04477g or YALI0F07062g or YALI0E10483g or YALI0B17776g or YALI0D20834g or YALI0D17974g or YALI0F13981g or YALI0F29711g or YALI0A11605g or YALI0E27159g or YALI0C07722g or YALI0D24651g or YALI0A00528g or YALI0C10670g or YALI0F03795g or YALI0B08448g or YALI0D22000g or YALI0C00847g or YALI0B21142g or YALI0A17534g or YALI0D20064g or YALI0C17105g or YALI0E21241g or YALI0A18920g or YALI0A15576g or YALI0F13739g or YALI0F25597g or YALI0F08063g or YALI0F02959g or YALI0C04499g | -
OSH3 endoplasmic reticulum to cytoplasm | oxysterol [endoplasmic reticulum] + OSH3 [cytoplasm] <=> OSH3:oxysterol [cytoplasm] | several | - | YALI0E22781g | -
OSH3 cytoplasm to plasma membrane | OSH3:oxysterol [cytoplasm] <=> oxysterol [cell envelope] + OSH3 [cytoplasm] | several | - | YALI0E22781g | -
OSH2 cytoplasm to plasma membrane | OSH2:oxysterol [cytoplasm] <=> oxysterol [cell envelope] + OSH2 [cytoplasm] | several | - | YALI0F16940g | -
OSH1 cytoplasm to plasma membrane | SWH1:oxysterol [cytoplasm] <=> oxysterol [cell envelope] + SWH1 [cytoplasm] | several | - | YALI0F16940g | -
OSH5 cytoplasm to plasma membrane | KES1:oxysterol [cytoplasm] <=> oxysterol [cell envelope] + KES1 [cytoplasm] | several | - | YALI0C11693g | -
OSH4 endoplasmic reticulum to cytoplasm | oxysterol [endoplasmic reticulum] + KES1 [cytoplasm] <=> KES1:oxysterol [cytoplasm] | several | - | YALI0C11693g | -
OSH1 endoplasmic reticulum to cytoplasm | oxysterol [endoplasmic reticulum] + SWH1 [cytoplasm] <=> SWH1:oxysterol [cytoplasm] | several | - | YALI0F16940g | -
OSH2 endoplasmic reticulum to cytoplasm | oxysterol [endoplasmic reticulum] + OSH2 [cytoplasm] <=> OSH2:oxysterol [cytoplasm] | several | - | YALI0F16940g | -
1-phosphatidylinositol-3-phosphate 5-kinase | 1-phosphatidyl-1D-myo-inositol 3-phosphate [cell envelope] + ATP [cytoplasm] => 1-phosphatidyl-1D-myo-inositol 3,5-bisphosphate [cell envelope] + ADP [cytoplasm] | several | - | YALI0E29161g | -
polyphosphatidylinositol phosphatase | 1-phosphatidyl-1D-myo-inositol 3,5-bisphosphate [cell envelope] + H2O [cytoplasm] <=> 1-phosphatidyl-1D-myo-inositol 3-phosphate [cell envelope] + 2 H+ [cell envelope] + phosphate [cytoplasm] | several | - | YALI0D06413g | -
putrescine excretion | putrescine [cytoplasm] => putrescine [extracellular] | several | - | YALI0F01078g or YALI0A19558g or YALI0E07205g or YALI0D17688g or YALI0A03135g or YALI0D00495g or YALI0E18139g or YALI0A07579g | -
putrescine transport | H+ [cytoplasm] + putrescine [extracellular] <=> H+ [extracellular] + putrescine [cytoplasm] | several | - | YALI0A07447g or YALI0F03751g or YALI0C04477g or YALI0F07062g or YALI0E10483g or YALI0B17776g or YALI0D20834g or YALI0D17974g or YALI0F13981g or YALI0F29711g or YALI0A11605g or YALI0E27159g or YALI0C07722g or YALI0D24651g or YALI0A00528g or YALI0C10670g or YALI0F03795g or YALI0B08448g or YALI0D22000g or YALI0C00847g or YALI0B21142g or YALI0A17534g or YALI0D20064g or YALI0C17105g or YALI0E21241g or YALI0A18920g or YALI0A15576g or YALI0F13739g or YALI0F25597g or YALI0F08063g or YALI0F02959g or YALI0C04499g | -
putrescine transport | H+ [vacuole] + putrescine [cytoplasm] <=> H+ [cytoplasm] + putrescine [vacuole] | several | - | YALI0A07447g or YALI0F03751g or YALI0C04477g or YALI0F07062g or YALI0E10483g or YALI0B17776g or YALI0D20834g or YALI0D17974g or YALI0F13981g or YALI0F29711g or YALI0A11605g or YALI0E27159g or YALI0C07722g or YALI0D24651g or YALI0A00528g or YALI0C10670g or YALI0F03795g or YALI0B08448g or YALI0D22000g or YALI0C00847g or YALI0B21142g or YALI0A17534g or YALI0D20064g or YALI0C17105g or YALI0E21241g or YALI0A18920g or YALI0A15576g or YALI0F13739g or YALI0F25597g or YALI0F08063g or YALI0F02959g or YALI0C04499g | -
UTP/UMP antiport | 2 H+ [cytoplasm] + UMP [mitochondrion] + UTP [cytoplasm] => 2 H+ [mitochondrion] + UMP [cytoplasm] + UTP [mitochondrion] | several | - | YALI0F05500g | -
UMP transport | UMP [cytoplasm] <=> UMP [mitochondrion] | several | - | YALI0F05500g | -
UMP transport | UMP [cytoplasm] <=> UMP [nucleus] | several | - | - | -

Subsystem: Transport